dTMP de novo biosynthesis (mitochondrial) in an organism or community that the file does not name
Subsystem of filtered-Reactions.tbl (DriesClose/Validation-PaRMMoSaHN), a genome-scale metabolic model of an organism or community that the file does not name. It holds 10 reactions and 6 genes.

1. 5,10-Methylenetetrahydrofolate:dUMP C-methyltransferase, EC 2.1.1.45
   5-10-Methylenetetrahydrofolate + dUMP → Dihydrofolate + dTMP  (cytosol)
   Genes: BCPNCO_15345
   KEGG R02101; MetaNetX MNXR104889

2. TMDSf, EC 2.1.1.45
   5-10-Methylenetetrahydrofolate + dUMP + FMNH2 ⇌ H+ + FMN + Tetrahydrofolate + dTMP  (cytosol)
   Genes: BCPNCO_15345

3. 5,6,7,8-Tetrahydrofolate:NAD+ oxidoreductase, EC 1.5.1.3, 1.5.1.4
   NAD + Tetrahydrofolate ⇌ H+ + NADH + Dihydrofolate  (cytosol)
   Genes: BCPNCO_02905 or BCPNCO_03100 or BCPNCO_07075 or BCPNCO_17505
   KEGG R00936; MetaNetX MNXR97402

4. 5,6,7,8-Tetrahydrofolate:NADP+ oxidoreductase, EC 1.5.1.3, 1.5.1.4
   NADP + Tetrahydrofolate ⇌ H+ + NADPH + Dihydrofolate  (cytosol)
   Genes: BCPNCO_02905 or BCPNCO_03100 or BCPNCO_07075 or BCPNCO_17505
   KEGG R00939; MetaNetX MNXR97401

5. Dihydrofolate:NAD+ oxidoreductase, EC 1.5.1.3, 1.5.1.4
   NAD + Dihydrofolate ⇌ H+ + NADH + Folate  (cytosol)
   Genes: BCPNCO_02905 or BCPNCO_03100 or BCPNCO_07075 or BCPNCO_17505
   KEGG R02235; MetaNetX MNXR97399

6. Dihydrofolate:NADP+ oxidoreductase, EC 1.5.1.3, 1.5.1.4
   H+ + NADPH + Folate → NADP + Dihydrofolate  (cytosol)
   Genes: BCPNCO_02905 or BCPNCO_03100 or BCPNCO_07075 or BCPNCO_17505
   KEGG R02236; MetaNetX MNXR97400

7. 5,6,7,8-tetrahydrofolate:NADP+ oxidoreductase, EC 1.5.1.3, 1.5.1.4
   2 H+ + 2 NADPH + Folate → 2 NADP + Tetrahydrofolate  (cytosol)
   Genes: BCPNCO_02905 or BCPNCO_03100 or BCPNCO_07075 or BCPNCO_17505
   KEGG R00940; MetaNetX MNXR104810

8. 5,10-Methylenetetrahydrofolate:glycine hydroxymethyltransferase, EC 2.1.2.1
   H2O + Glycine + 5-10-Methylenetetrahydrofolate ⇌ L-Serine + Tetrahydrofolate  (cytosol)
   Genes: BCPNCO_11595
   KEGG R00945; MetaNetX MNXR100142

9. 5,10-methylenetetrahydromethanopterin:glycine hydroxymethyltransferase, EC 2.1.2.1
   L-Serine + H4MPT → H2O + Glycine + 5,10-Methylenetetrahydromethanopterin  (cytosol)
   Genes: BCPNCO_11595

10. 5,6,7,8-Tetrahydrofolate:NAD+ oxidoreductase, EC 1.5.1.3, 1.5.1.4
   2 H+ + 2 NADH + Folate → 2 NAD + Tetrahydrofolate  (cytosol)
   Genes: BCPNCO_02905 or BCPNCO_03100 or BCPNCO_07075 or BCPNCO_17505
   KEGG R00937; MetaNetX MNXR104809

Genes: BCPNCO_02905, BCPNCO_03100, BCPNCO_07075, BCPNCO_17505, BCPNCO_11595, BCPNCO_15345